One subsystem of AGORA2 Blautia torques ERR2230104, a genome-scale metabolic model of Blautia torques ERR2230104, version 2.01: 10 reactions and 12 genes.

reaction | equation | compartment | EC | gene rule | PMID
3-deoxy-D-arabino-heptulosonate 7-phosphate synthetase | D-Erythrose 4-phosphate + H2O + Phosphoenolpyruvate -> 2-Dehydro-3-deoxy-D-arabino-heptonate 7-phosphate + phosphate | cytosol | 4.1.2.15 | unknown gene and ERR2230104.contigs.RAST.CDS.1917 and ERR2230104.contigs.RAST.CDS.196 | -
3-dehydroquinate synthase | 2-Dehydro-3-deoxy-D-arabino-heptonate 7-phosphate -> 3-Dehydroquinate + phosphate | cytosol | 4.2.3.4 | ERR2230104.contigs.RAST.CDS.197 | -
3-dehydroquinate dehydratase, irreversible | 3-Dehydroquinate -> 3-Dehydroshikimate + H2O | cytosol | 4.2.1.10 | ERR2230104.contigs.RAST.CDS.571 | -
shikimate dehydrogenase | 3-Dehydroshikimate + H+ + NADPH <-> NADP+ + Shikimate | cytosol | 1.1.1.25 | ERR2230104.contigs.RAST.CDS.379 | -
shikimate kinase | ATP + Shikimate -> ADP + H+ + Shikimate 5-phosphate | cytosol | 2.7.1.71 | ERR2230104.contigs.RAST.CDS.791 or ERR2230104.contigs.RAST.CDS.1725 | -
3-phosphoshikimate 1-carboxyvinyltransferase | Phosphoenolpyruvate + Shikimate 5-phosphate <-> 5-O-(1-Carboxyvinyl)-3-phosphoshikimate + phosphate | cytosol | 2.5.1.19 | ERR2230104.contigs.RAST.CDS.706 | -
chorismate synthase | 5-O-(1-Carboxyvinyl)-3-phosphoshikimate -> chorismate + phosphate | cytosol | 4.2.3.5 | ERR2230104.contigs.RAST.CDS.812 | -
L-arogenate:2-oxoglutarate aminotransferase | L-Arogenate + Oxaloacetate <-> L-aspartate + Prephenate | cytosol | 2.6.1.57 | ERR2230104.contigs.RAST.CDS.2446 | -
prephenate dehydratase | H+ + Prephenate -> CO2 + H2O + keto-phenylpyruvate | cytosol | 4.2.1.51 | ERR2230104.contigs.RAST.CDS.1921 | -
Phenylalanine Transaminase | 2-Oxoglutarate + L-phenylalanine <-> L-glutamate + keto-phenylpyruvate | cytosol | 2.6.1.1, 2.6.1.42, 2.6.1.5, 2.6.1.57, 2.6.1.58, 2.6.1.9 | ERR2230104.contigs.RAST.CDS.2446 or (ERR2230104.contigs.RAST.CDS.2445 and unknown gene) | -

Genes: ERR2230104.contigs.RAST.CDS.812, ERR2230104.contigs.RAST.CDS.1917, ERR2230104.contigs.RAST.CDS.196, ERR2230104.contigs.RAST.CDS.197, ERR2230104.contigs.RAST.CDS.571, ERR2230104.contigs.RAST.CDS.2446, ERR2230104.contigs.RAST.CDS.2445, ERR2230104.contigs.RAST.CDS.1921, ERR2230104.contigs.RAST.CDS.706, ERR2230104.contigs.RAST.CDS.379, ERR2230104.contigs.RAST.CDS.791, ERR2230104.contigs.RAST.CDS.1725

Subsystem: Phenylalanine metabolism